One subsystem of Lactobacillus plantarum LP91 (Tjmoutinho/Lactobacillus), a genome-scale metabolic model of Lactiplantibacillus plantarum LP91: 3 reactions and 3 genes.
The model file names no subsystems; reactions are grouped by the subsystem or pathway that their identifiers have in BiGG, VMH, KEGG or MetaCyc, so a group may be only a fragment of its pathway.

1. glutamate racemase, EC 5.1.1.3
   L-Glutamate <=> D-Glutamate  (cytosol)
   Genes: 1403542_._3_._peg_._1722 or 1403542_._3_._peg_._1647

2. UDP-N-acetylmuramoyl-L-alanine:D-glutamate ligase(ADP-forming), EC 6.3.2.9
   ATP + D-Glutamate + UDP-N-acetylmuramoyl-L-alanine => ADP + Phosphate + H+ + UDP-N-acetylmuramoyl-L-alanyl-D-glutamate  (cytosol)
   Genes: 1403542_._3_._peg_._1657

3. UDP-N-acetylmuramate:L-alanine ligase (ADP-forming), EC 6.3.2.8
   ATP + L-Alanine + UDP-MurNAc => ADP + Phosphate + H+ + UDP-N-acetylmuramoyl-L-alanine  (cytosol)

Genes: 1403542_._3_._peg_._1657, 1403542_._3_._peg_._1722, 1403542_._3_._peg_._1647

Subsystem: D-Glutamine and D-glutamate metabolism